GFM_TBepimetabat4208_SEED_model (celawson87/reverseEcology): Histidine metabolism
Organism: an organism or community that the file does not name
11 reactions and 13 genes.
The model file names no subsystems; reactions are grouped by the subsystem or pathway that their identifiers have in BiGG, VMH, KEGG or MetaCyc, so a group may be only a fragment of its pathway.

1. L-Histidinol-phosphate phosphohydrolase (rxn02160_c0), EC 3.1.3.15
   H2O + L-histidinol-phosphate → L-Histidinol + H+ + Phosphate  (cytosol_0)
   Genes: kb|g.236069.CDS.850

2. L-Histidinol:NAD+ oxidoreductase (rxn02159_c0), EC 1.1.1.23
   L-Histidinol + NAD ⇌ L-Histidinal + H+ + NADH  (cytosol_0)
   Genes: kb|g.236069.CDS.506

3. L-Histidinal:NAD+ oxidoreductase (rxn00863_c0), EC 1.1.1.23
   L-Histidinal + H2O + NAD → 2 H+ + L-Histidine + NADH  (cytosol_0)
   Genes: kb|g.236069.CDS.506

4. Imidazole acetaldehyde:NAD+ oxidoreductase (rxn02853_c0), EC 1.2.1.3
   Imidazole acetaldehyde + H2O + NAD → 2 H+ + NADH + 4-Imidazoleacetate  (cytosol_0)
   Genes: kb|g.236069.CDS.745 or kb|g.236069.CDS.279 or kb|g.236069.CDS.42 or kb|g.236069.CDS.744

5. 5-Amino-2-oxopentanoate:2-oxoglutarate aminotransferase (rxn02320_c0), EC 2.6.1.9
   L-histidinol-phosphate + 2-Oxoglutarate ⇌ imidazole acetol-phosphate + L-Glutamate  (cytosol_0)
   Genes: kb|g.236069.CDS.507 and unknown gene

6. 1-(5-Phospho-D-ribosyl)-ATP:pyrophosphate phosphoribosyl-transferase (rxn00789_c0), EC 2.4.2.17
   ATP + PRPP → PPi + Phosphoribosyl-ATP  (cytosol_0)
   Genes: kb|g.236069.CDS.64

7. Phosphoribosyl-ATP pyrophosphohydrolase (rxn02834_c0), EC 3.6.1.31
   H2O + Phosphoribosyl-ATP → Phosphoribosyl-AMP + PPi  (cytosol_0)
   Genes: kb|g.236069.CDS.63 and unknown gene

8. 1-(5-phospho-D-ribosyl)-AMP 1,6-hydrolase (rxn02835_c0), EC 3.5.4.19
   H2O + Phosphoribosyl-AMP ⇌ phosphoribosylformiminoaicar-phosphate  (cytosol_0)
   Genes: kb|g.236069.CDS.63 and unknown gene

9. N-(5'-Phospho-D-ribosylformimino)-5-amino-1- (rxn03175_c0), EC 5.3.1.16
   phosphoribosylformiminoaicar-phosphate ⇌ phosphoribulosylformimino-AICAR-phosphate  (cytosol_0)
   Genes: kb|g.236069.CDS.510

10. Imidazole-glycerol-3-phosphate synthase (rxn03135_c0), EC 2.4.2.-, 4.1.3.-, 4.3.2.10
   phosphoribulosylformimino-AICAR-phosphate + L-Glutamine → H+ + AICAR + L-Glutamate + D-erythro-imidazol-glycerol-phosphate  (cytosol_0)
   Genes: kb|g.236069.CDS.511 and kb|g.236069.CDS.509

11. D-erythro-1-(Imidazol-4-yl)glycerol 3-phosphate hydro-lyase (rxn02473_c0), EC 4.2.1.19
   D-erythro-imidazol-glycerol-phosphate → imidazole acetol-phosphate + H2O  (cytosol_0)
   Genes: kb|g.236069.CDS.508